One subsystem of TBhypo3815 (celawson87/reverseEcology), a genome-scale metabolic model of an organism or community that the file does not name: 3 reactions and 3 genes.
The model file names no subsystems; reactions are grouped by the subsystem or pathway that their identifiers have in BiGG, VMH, KEGG or MetaCyc, so a group may be only a fragment of its pathway.

- L-Alanine + 3-Oxopropanoate <=> Pyruvate + beta-Alanine in the cytosol. L-Alanine:3-oxopropanoate aminotransferase (EC 2.6.1.18), encoded by TBhypo3815_CDS_4782.
- ATP + beta-Alanine + Pantoate => PPi + AMP + PAN in the cytosol. Pantoate beta alanine ligase AMP forming (EC 6.3.2.1), encoded by TBhypo3815_CDS_4258.
- NAD + CoA + 3-Oxopropanoate <=> NADH + CO2 + Acetyl-CoA in the cytosol. 3-Oxopropanoate:NAD+ oxidoreductase (decarboxylating, (EC 1.2.1.18, 1.2.1.27), encoded by TBhypo3815_CDS_3103.

Genes: TBhypo3815_CDS_4782, TBhypo3815_CDS_4258, TBhypo3815_CDS_3103

Subsystem: beta-Alanine metabolism